Membrane Lipid Metabolism in Oscillibacter ruminantium GH1
Subsystem of EMBL GEMs Oscillibacter ruminantium GH1, a genome-scale metabolic model of Oscillibacter ruminantium GH1. It holds 49 reactions and 13 genes.
The model file names no subsystems; reactions are grouped by the subsystem or pathway that their identifiers have in BiGG, VMH, KEGG or MetaCyc, so a group may be only a fragment of its pathway.

- Butanoyl-CoA + FAD <=> Crotonoyl-CoA + FADH2 in the cytosol. Acyl-CoA dehydrogenase (butanoyl-CoA) (EC 1.3.99.3), encoded by WP_081579660.1.
- (S)-3-Hydroxybutanoyl-CoA <=> Crotonoyl-CoA + H2O in the cytosol. 3-hydroxyacyl-CoA dehydratase (3-hydroxybutanoyl-CoA) (EC 4.2.1.55), encoded by WP_040660249.1 or WP_040661650.1 or WP_040662281.1.
- FAD + Hexanoyl-CoA (n-C6:0CoA) <=> FADH2 + Trans-Hex-2-enoyl-CoA in the cytosol. Acyl-CoA dehydrogenase (hexanoyl-CoA) (EC 1.3.99.3), encoded by WP_081579660.1.
- (S)-3-Hydroxyhexanoyl-CoA <=> H2O + Trans-Hex-2-enoyl-CoA in the cytosol. 3-hydroxyacyl-CoA dehydratase (3-hydroxyhexanoyl-CoA) (EC 4.2.1.74), encoded by WP_040660249.1 or WP_040661650.1 or WP_040662281.1.
- FAD + Octanoyl-CoA (n-C8:0CoA) <=> FADH2 + Trans-Oct-2-enoyl-CoA in the cytosol. Acyl-CoA dehydrogenase (octanoyl-CoA) (EC 1.3.99.3), encoded by WP_081579660.1.
- (S)-3-Hydroxyoctanoyl-CoA <=> H2O + Trans-Oct-2-enoyl-CoA in the cytosol. 3-hydroxyacyl-CoA dehydratase (3-hydroxyoctanoyl-CoA) (EC 4.2.1.74), encoded by WP_040660249.1 or WP_040661650.1 or WP_040662281.1.
- Dodecanoyl-CoA (n-C12:0CoA) + FAD => Trans-Dodec-2-enoyl-CoA + FADH2 in the cytosol. Acyl-CoA dehydrogenase (dodecanoyl-CoA) (EC 1.3.99.3), encoded by WP_081579660.1.
- (S)-3-Hydroxydodecanoyl-CoA <=> Trans-Dodec-2-enoyl-CoA + H2O in the cytosol. 3-hydroxyacyl-CoA dehydratase (3-hydroxydodecanoyl-CoA) (EC 4.2.1.74), encoded by WP_040660249.1 or WP_040661650.1 or WP_040662281.1.
- FAD + Tetradecanoyl-CoA (n-C14:0CoA) <=> FADH2 + Trans-Tetradec-2-enoyl-CoA in the cytosol. Acyl-CoA dehydrogenase (tetradecanoyl-CoA) (EC 1.3.99.3), encoded by WP_081579660.1.
- Tetradecenoyl-CoA (n-C14:1CoA) <=> Trans-Tetradec-2-enoyl-CoA in the cytosol. 3-cis-2-trans-enoyl-CoA isomerase (EC 5.3.3.8), encoded by WP_040661650.1 or WP_040662281.1 or WP_081579687.1.
- (S)-3-Hydroxytetradecanoyl-CoA <=> H2O + Trans-Tetradec-2-enoyl-CoA in the cytosol. 3-hydroxyacyl-CoA dehydratase (3-hydroxytetradecanoyl-CoA) (EC 4.2.1.74), encoded by WP_040660249.1 or WP_040661650.1 or WP_040662281.1.
- FAD + Stearoyl-CoA (n-C18:0CoA) <=> FADH2 + Trans-Octadec-2-enoyl-CoA in the cytosol. Acyl-CoA dehydrogenase (octadecanoyl-CoA), encoded by WP_081579660.1.
- Octadecenoyl-CoA (n-C18:1CoA) <=> Trans-Octadec-2-enoyl-CoA in the cytosol. 3-cis-2-trans-enoyl-CoA isomerase (EC 5.3.3.8), encoded by WP_040661650.1 or WP_040662281.1 or WP_081579687.1.
- (S)-3-Hydroxyoctadecanoyl-CoA <=> H2O + Trans-Octadec-2-enoyl-CoA in the cytosol. 3-hydroxyacyl-CoA dehydratase (3-hydroxyoctadecanoyl-CoA) (EC 4.2.1.134), encoded by WP_040661650.1 or WP_040662281.1.
- Hexadecenoyl-CoA (n-C16:1CoA) <=> Trans-Hexadec-2-enoyl-CoA in the cytosol. 3-cis-2-trans-enoyl-CoA isomerase (EC 5.3.3.8), encoded by WP_040661650.1 or WP_040662281.1 or WP_081579687.1.
- FAD + Palmitoyl-CoA (n-C16:0CoA) <=> FADH2 + Trans-Hexadec-2-enoyl-CoA in the cytosol. Acyl-CoA dehydrogenase (hexadecanoyl-CoA) (EC 1.3.99.3), encoded by WP_081579660.1.
- (S)-3-Hydroxyhexadecanoyl-CoA <=> H2O + Trans-Hexadec-2-enoyl-CoA in the cytosol. 3-hydroxyacyl-CoA dehydratase (3-hydroxyhexadecanoyl-CoA) (EC 4.2.1.74), encoded by WP_040660249.1 or WP_040661650.1 or WP_040662281.1.
- 2 Acetyl-CoA <=> Acetoacetyl-CoA + CoA in the cytosol. Acetyl-CoA C-acetyltransferase (EC 2.3.1.9), encoded by WP_040660027.1 or WP_040660251.1.
- Acetoacetyl-CoA + H+ + NADH <=> (S)-3-Hydroxybutanoyl-CoA + NAD+ in the cytosol. 3-hydroxyacyl-CoA dehydrogenase (acetoacetyl-CoA) (EC 1.1.1.35), encoded by WP_040660253.1 or WP_040662278.1.
- (S)-3-Hydroxybutanoyl-CoA + NAD+ => Acetoacetyl-CoA + H+ + NADH in the cytosol. 3-hydroxyacyl-CoA dehydrogenase (acetoacetyl-CoA) (EC 1.1.1.35), encoded by WP_081579687.1.
- Acetyl-CoA + Butanoyl-CoA <=> 3-Oxohexanoyl-CoA + CoA in the cytosol. Acetyl-CoA C-acyltransferase (butanoyl-CoA) (r) (EC 2.3.1.9), encoded by WP_040660027.1 or WP_040660251.1.
- 3-Oxohexanoyl-CoA + H+ + NADH <=> (S)-3-Hydroxyhexanoyl-CoA + NAD+ in the cytosol. 3-hydroxyacyl-CoA dehydrogenase (3-oxohexanoyl-CoA) (EC 1.1.1.35), encoded by WP_040660253.1 or WP_040662278.1.
- (S)-3-Hydroxyhexanoyl-CoA + NAD+ => 3-Oxohexanoyl-CoA + H+ + NADH in the cytosol. 3-hydroxyacyl-CoA dehydrogenase (3-oxohexanoyl-CoA) (EC 1.1.1.35), encoded by WP_081579687.1.
- Acetyl-CoA + Hexanoyl-CoA (n-C6:0CoA) <=> 3-Oxooctanoyl-CoA + CoA in the cytosol. Acetyl-CoA C-acyltransferase (hexanoyl-CoA) (r) (EC 2.3.1.9), encoded by WP_040660251.1.
- 3-Oxooctanoyl-CoA + H+ + NADH <=> (S)-3-Hydroxyoctanoyl-CoA + NAD+ in the cytosol. 3-hydroxyacyl-CoA dehydrogenase (3-oxooctanoyl-CoA) (EC 1.1.1.35), encoded by WP_040660253.1 or WP_040662278.1.
- (S)-3-Hydroxyoctanoyl-CoA + NAD+ => 3-Oxooctanoyl-CoA + H+ + NADH in the cytosol. 3-hydroxyacyl-CoA dehydrogenase (3-oxooctanoyl-CoA) (EC 1.1.1.35), encoded by WP_081579687.1.
- Acetyl-CoA + Octanoyl-CoA (n-C8:0CoA) <=> 3-Oxodecanoyl-CoA + CoA in the cytosol. Acetyl-CoA C-acyltransferase (octanoyl-CoA) (r) (EC 2.3.1.9), encoded by WP_040660251.1.
- 3-Oxodecanoyl-CoA + H+ + NADH <=> (S)-3-Hydroxydecanoyl-CoA + NAD+ in the cytosol. 3-hydroxyacyl-CoA dehydrogenase (3-oxodecanoyl-CoA) (EC 1.1.1.35), encoded by WP_040660253.1 or WP_040662278.1.
- (S)-3-Hydroxydecanoyl-CoA <=> Trans-Dec-2-enoyl-CoA + H2O in the cytosol. 3-hydroxyacyl-CoA dehydratase (3-hydroxydecanoyl-CoA) (EC 4.2.1.74), encoded by WP_040660249.1 or WP_040661650.1 or WP_040662281.1.
- Decanoyl-CoA (n-C10:0CoA) + FAD <=> Trans-Dec-2-enoyl-CoA + FADH2 in the cytosol. Acyl-CoA dehydrogenase (decanoyl-CoA) (EC 1.3.99.3), encoded by WP_081579660.1.
- (S)-3-Hydroxydecanoyl-CoA + NAD+ => 3-Oxodecanoyl-CoA + H+ + NADH in the cytosol. 3-hydroxyacyl-CoA dehydrogenase (3-oxodecanoyl-CoA) (EC 1.1.1.35), encoded by WP_081579687.1.
- 3-Oxododecanoyl-CoA + CoA => Acetyl-CoA + Decanoyl-CoA (n-C10:0CoA) in the cytosol. Acetyl-CoA C-acyltransferase (decanoyl-CoA) (r) (EC 2.3.1.9), encoded by WP_040660251.1.
- Acetyl-CoA + Dodecanoyl-CoA (n-C12:0CoA) <=> 3-Oxotetradecanoyl-CoA + CoA in the cytosol. Acetyl-CoA C-acyltransferase (dodecanoyl-CoA) (r) (EC 2.3.1.9), encoded by WP_040660251.1.
- 3-Oxotetradecanoyl-CoA + H+ + NADH <=> (S)-3-Hydroxytetradecanoyl-CoA + NAD+ in the cytosol. 3-hydroxyacyl-CoA dehydrogenase (3-oxotetradecanoyl-CoA) (EC 1.1.1.35), encoded by WP_040660253.1 or WP_040662278.1.
- (S)-3-Hydroxytetradecanoyl-CoA + NAD+ => 3-Oxotetradecanoyl-CoA + H+ + NADH in the cytosol. 3-hydroxyacyl-CoA dehydrogenase (3-oxotetradecanoyl-CoA) (EC 1.1.1.35), encoded by WP_081579687.1.
- Acetyl-CoA + Tetradecanoyl-CoA (n-C14:0CoA) <=> 3-Oxohexadecanoyl-CoA + CoA in the cytosol. Acetyl-CoA C-acyltransferase (tetradecanoyl-CoA) (r) (EC 2.3.1.9), encoded by WP_040660251.1.
- 3-Oxohexadecanoyl-CoA + H+ + NADH <=> (S)-3-Hydroxyhexadecanoyl-CoA + NAD+ in the cytosol. 3-hydroxyacyl-CoA dehydrogenase (3-oxohexadecanoyl-CoA) (EC 1.1.1.35), encoded by WP_040660253.1 or WP_040662278.1.
- (S)-3-Hydroxyhexadecanoyl-CoA + NAD+ => 3-Oxohexadecanoyl-CoA + H+ + NADH in the cytosol. 3-hydroxyacyl-CoA dehydrogenase (3-oxohexadecanoyl-CoA) (EC 1.1.1.35), encoded by WP_081579687.1.
- 3-Oxooctadecanoyl-CoA + CoA <=> Acetyl-CoA + Palmitoyl-CoA (n-C16:0CoA) in the cytosol. Acetyl-CoA acyltransferase (hexadecanoyl-CoA), (r), encoded by WP_040660251.1.
- Acetyl-CoA + ATP + Bicarbonate => ADP + H+ + Malonyl-CoA + Phosphate in the cytosol. Acetyl-CoA carboxylase (EC 6.4.1.2), no gene assigned.
- Acyl carrier protein + Malonyl-CoA <=> CoA + Malonyl-[acyl-carrier protein] in the cytosol. Malonyl-CoA-ACP transacylase (EC 2.3.1.86), encoded by WP_040658851.1 and WP_040661211.1.
- Acetyl-ACP + H+ + Malonyl-[acyl-carrier protein] => Acyl carrier protein + Acetoacetyl-ACP + CO2 in the cytosol. Beta-ketoacyl-ACP synthase (EC 2.3.1.86), encoded by WP_040658849.1 or WP_040658854.1.
- Acyl carrier protein + Acetyl-CoA <=> Acetyl-ACP + CoA in the cytosol. Acetyl-CoA ACP transacylase (EC 2.3.1.86), encoded by WP_040658849.1 or WP_040658854.1 or (WP_040658849.1 and WP_040661211.1).
- Acetyl-CoA + H+ + Malonyl-[acyl-carrier protein] => Acetoacetyl-ACP + CO2 + CoA in the cytosol. Beta-ketoacyl-ACP synthase (2) (EC 2.3.1.180), encoded by WP_040658849.1 or WP_040658854.1.
- H+ + Malonyl-[acyl-carrier protein] => Acetyl-ACP + CO2 in the cytosol. Malonyl-ACP decarboxylase (EC 4.1.1.87), encoded by WP_040658849.1 or WP_040658854.1.
- 3-Oxododecanoyl-CoA + H+ + NADH <=> (S)-3-Hydroxydodecanoyl-CoA + NAD+ in the cytosol. 3-hydroxyacyl-CoA dehydrogenase (3-oxododecanoyl-CoA) (EC 1.1.1.35), encoded by WP_040660253.1 or WP_040662278.1.
- (S)-3-Hydroxydodecanoyl-CoA + NAD+ => 3-Oxododecanoyl-CoA + H+ + NADH in the cytosol. 3-hydroxyacyl-CoA dehydrogenase (3-oxododecanoyl-CoA) (EC 1.1.1.35), encoded by WP_081579687.1.
- 3-Oxooctadecanoyl-CoA + H+ + NADH <=> (S)-3-Hydroxyoctadecanoyl-CoA + NAD+ in the cytosol. 3-hydroxyacyl-CoA dehydrogenase (3-oxooctadecanoyl-CoA), peroxisomal (EC 1.1.1.35), encoded by WP_040660253.1 or WP_040662278.1.
- (S)-3-Hydroxyoctadecanoyl-CoA + NAD+ => 3-Oxooctadecanoyl-CoA + H+ + NADH in the cytosol. 3-hydroxyacyl-CoA dehydrogenase (3-oxooctadecanoyl-CoA) (EC 1.1.1.35), encoded by WP_081579687.1.

Genes: WP_040660027.1, WP_040660251.1, WP_081579660.1, WP_040658849.1, WP_040658854.1, WP_040661211.1, WP_040661650.1, WP_040662281.1, WP_081579687.1, WP_040660249.1, WP_040660253.1, WP_040662278.1, WP_040658851.1